bin_101 (msysbio/microbetag): Nitrogen metabolism
Organism: an organism or community that the file does not name
9 reactions and 7 genes.
The model file names no subsystems; reactions are grouped by the subsystem or pathway that their identifiers have in BiGG, VMH, KEGG or MetaCyc, so a group may be only a fragment of its pathway.

reaction | equation | compartment | EC | gene rule | PMID
Agmatine deaminase | Agmatine + H2O => N-Carbamoylputrescine + Ammonium | cytosol | 3.5.3.12 | - | -
N-carbamoylputrescine amidohydrolase | N-Carbamoylputrescine + 2 H2O + H+ => Bicarbonate + Ammonium + Putrescine | cytosol | - | c_000000048118_10 or c_000000224367_5 | -
Urea carboxylase | ATP + Bicarbonate + Urea <=> ADP + Allophanate + H+ + Phosphate | cytosol | 6.3.4.6 | c_000000027420_5 | -
Allophanate hydrolase | Allophanate + H2O + 3 H+ => 2 CO2 + 2 Ammonium | cytosol | 3.5.1.54 | c_000000027420_4 and c_000000027420_5 | -
Allantoinase | Allantoin + H2O => Allantoate + H+ | cytosol | 3.5.2.5 | c_000000007451_28 | -
Carbamate kinase | ATP + CO2 + Ammonium <=> ADP + Carbamoyl phosphate + 2 H+ | cytosol | 2.7.2.2 | c_000000007451_27 | -
NADH:flavorubredoxin oxidoreductase | H+ + NADH + 2 Nitric oxide => H2O + Nitrous oxide + NAD+ | cytosol | 1.7.1.14 | c_000000005852_42 | -
Nitrite Reductase (NADPH) | 5 H+ + 3 NADPH + Nitrite => 2 H2O + 3 NADP+ + Ammonium | cytosol | 1.7.1.4 | - | -
Ureidoglycolate hydrolase | H2O + 2 H+ + (-)-Ureidoglycolate => CO2 + Glyoxylate + 2 Ammonium | cytosol | 3.5.1.116, 3.5.3.19 | - | -

Genes: c_000000007451_28, c_000000027420_4, c_000000027420_5, c_000000007451_27, c_000000048118_10, c_000000224367_5, c_000000005852_42